One subsystem of panAsp_v3 (panAsp-GEM), a genome-scale metabolic model of Aspergillus: 31 reactions and 33 genes.

1. Methylglyoxal synthase, EC 4.2.3.3
   glycerone phosphate -> methylglyoxal + phosphate  (cytoplasm)

2. NADP-dependent methylglyoxal reductase, EC 1.1.1.283
   methylglyoxal + NADPH <-> (R)-lactaldehyde + NADP(+)  (cytoplasm)
   Genes: cluster_5045

3. NADP-dependent aldehyde dehydrogenase, EC 1.2.1.5
   acetaldehyde + H2O + NADP(+) -> acetate + NADPH  (cytoplasm)
   Genes: cluster_5843

4. Acetyl-coenzyme A synthetase, EC 6.2.1.1
   acetate + ATP + CoA -> acetyl-CoA + AMP + diphosphate  (cytoplasm)
   Genes: cluster_2906

5. Acetyl-CoA hydrolase, EC 3.1.2.1
   acetyl-CoA + H2O -> acetate + CoA  (cytoplasm)
   Genes: cluster_6824

6. NADP-dependent malic enzyme, EC 1.1.1.40
   (S)-malate + NADP(+) -> CO2 + NADPH + pyruvate  (cytoplasm)
   Genes: cluster_2584

7. Pyruvate decarboxylase, EC 4.1.1.1
   pyruvate -> acetaldehyde + CO2  (cytoplasm)
   Genes: cluster_260 or cluster_6374 or cluster_6594 or cluster_6621

8. NAD-dependent aldehyde dehydrogenase, EC 1.2.1.3, 1.2.1.5
   acetaldehyde + H2O + NAD(+) -> acetate + NADH  (cytoplasm)
   Genes: cluster_8012 or cluster_8702 or cluster_6840

9. Pyruvate carboxylase, EC 6.4.1.1
   ATP + HCO3 + pyruvate -> ADP + oxaloacetate + phosphate  (cytoplasm)
   Genes: cluster_1488

10. D-lactate dehydrogenase, EC 1.1.1.28
   NADH + pyruvate <-> (R)-lactate + NAD(+)  (cytoplasm)
   Genes: cluster_1124

11. S-(hydroxymethyl)glutathione dehydrogenase, EC 1.1.1.284
   S-(hydroxymethyl)glutathione + NAD(+) -> S-formylglutathione + NADH  (cytoplasm)
   Genes: cluster_5655

12. Esterase, EC 3.1.2.12
   S-formylglutathione + H2O <-> formate + glutathione  (cytoplasm)
   Genes: cluster_13664

13. S-(hydroxymethyl)glutathione synthase, EC 4.4.1.22
   formaldehyde + glutathione <-> S-(hydroxymethyl)glutathione  (cytoplasm)

14. Lactoylglutathione lyase, EC 4.4.1.5
   methylglyoxal + glutathione <-> (R)-S-lactoylglutathione  (cytoplasm)
   Genes: cluster_586 or cluster_731

15. Hydroxyacylglutathione hydrolase, EC 3.1.2.6
   H2O + (R)-S-lactoylglutathione -> (R)-lactate + glutathione  (cytoplasm)
   Genes: cluster_11837

16. NAD-dependent formate dehydrogenase, EC 1.2.1.2
   formate + NAD(+) -> CO2 + NADH  (cytoplasm)
   Genes: cluster_371 and cluster_371

17. Lactaldehyde dehydrogenase, EC 1.2.1.22
   H2O + (R)-lactaldehyde + NAD(+) -> (R)-lactate + NADH  (cytoplasm)
   Genes: cluster_6670

18. NAD-dependent alcohol dehydrogenase, EC 1.1.1.1
   methanol + NAD(+) <-> formaldehyde + NADH  (cytoplasm)
   Genes: cluster_2497 or cluster_3742 or cluster_5076 or cluster_9989

19. NADP-dependent malic enzyme, EC 1.1.1.38
   (S)-malate + NAD(+) -> CO2 + NADH + pyruvate  (cytoplasm)
   Genes: cluster_2584

20. L-lactate dehydrogenase, EC 1.1.1.27
   (S)-lactate + NAD(+) -> NADH + pyruvate  (cytoplasm)
   Genes: cluster_9304

21. Lactaldehyde dehydrogenase, EC 1.2.1.22
   H2O + NAD(+) + (R)-lactaldehyde -> (R)-lactate + NADH  (mitochondrion)
   Genes: cluster_6670

22. D-Lactate dehydrogenase (cytochrome), EC 1.1.2.4
   2 ferricytochrome c + (R)-lactate -> 2 ferrocytochrome c + pyruvate  (mitochondrion)
   Genes: cluster_2772 or cluster_6545 or cluster_865

23. Pyruvate carboxylase, EC 6.4.1.1
   ATP + HCO3 + pyruvate -> ADP + oxaloacetate + phosphate  (mitochondrion)
   Genes: cluster_1985

24. Acetyl-coenzyme A synthetase, EC 6.2.1.1
   acetate + ATP + CoA -> diphosphate + acetyl-CoA + AMP  (peroxisome)
   Genes: cluster_2906

25. NAD-dependent aldehyde dehydrogenase, EC 1.2.1.3, 1.2.1.5
   acetaldehyde + H2O + NAD(+) -> acetate + NADH  (mitochondrion)
   Genes: cluster_8702

26. Acetyl-coenzyme A synthetase, EC 6.2.1.1
   acetate + ATP + CoA -> acetyl-CoA + AMP + diphosphate  (mitochondrion)
   Genes: cluster_2906

27. Acetyl-CoA hydrolase, EC 3.1.2.1
   acetyl-CoA + H2O -> acetate + CoA  (mitochondrion)
   Genes: cluster_6824

28. Acetate kinase, EC 2.7.2.1
   acetyl phosphate + ADP <-> acetate + ATP  (mitochondrion)
   Genes: cluster_9013

29. NAD-dependent formate dehydrogenase, EC 1.2.1.2
   formate + NAD(+) -> CO2 + NADH  (mitochondrion)
   Genes: cluster_371 and cluster_371

30. NADP-dependent malic enzyme, EC 1.1.1.40
   (S)-malate + NADP(+) -> CO2 + NADPH + pyruvate  (mitochondrion)
   Genes: cluster_5138

31. Lactic acid dehydrogenase, EC 1.1.2.3
   2 ferricytochrome c + (S)-lactate -> 2 ferrocytochrome c + pyruvate  (mitochondrion)
   Genes: cluster_7850

Genes: cluster_260, cluster_6374, cluster_6594, cluster_6621, cluster_5655, cluster_5045, cluster_6670, cluster_586, cluster_731, cluster_11837, cluster_2906, cluster_8012, cluster_8702, cluster_6840, cluster_5843, cluster_6824, cluster_13664, cluster_371, cluster_2497, cluster_3742, cluster_5076, cluster_9989, cluster_1488, cluster_1985, cluster_5138, cluster_2584, cluster_9013, cluster_1124, cluster_9304, cluster_7850, cluster_2772, cluster_6545, cluster_865

Subsystem: Pyruvate metabolism